Pyruvate metabolism in Geobacillus thermoleovorans CCB_US3_UF5
Subsystem of Path2Models BMID000000140560, a genome-scale metabolic model of Geobacillus thermoleovorans CCB_US3_UF5. It holds 42 reactions and 83 genes.
The model assigns no subsystems; reactions are grouped by the KEGG pathway of their KEGG reaction, so a group may be only a fragment of its pathway. Arrows are two-way because the pipeline did not curate directions.

1. Acetyl-CoA:acetyl-CoA C-acetyltransferase (MNXR341_i), EC 2.3.1.16, 2.3.1.9
   CoA + acetoacetyl-CoA(4-) <-> 2 acetyl-CoA(4-)  (intracellular)
   Genes: GTCCBUS3UF5_19200 or GTCCBUS3UF5_38170
   KEGG R00238

2. acetyl-CoA:enzyme N6-(dihydrolipoyl)lysine S-acetyltransferase (MNXR15075_i), EC 2.3.1.12
   dihydrolipoylprotein + acetyl-CoA(4-) <-> CoA + [Dihydrolipoyllysine-residue acetyltransferase] S-acetyldihydrolipoyllysine  (intracellular)
   Genes: GTCCBUS3UF5_12370 or GTCCBUS3UF5_36200 or GTCCBUS3UF5_7940 or GTCCBUS3UF5_12350 or GTCCBUS3UF5_12360 or GTCCBUS3UF5_12380 or GTCCBUS3UF5_22990 or GTCCBUS3UF5_23000 or GTCCBUS3UF5_26700 or GTCCBUS3UF5_36180 or GTCCBUS3UF5_36190 or GTCCBUS3UF5_7920 or GTCCBUS3UF5_7930
   KEGG R02569

3. R03270 (MNXR59470_i), EC 1.2.4.1
   H(+) + [Dihydrolipoyllysine-residue acetyltransferase] S-acetyldihydrolipoyllysine + Thiamine diphosphate <-> 2-Hydroxyethyl-ThPP + Enzyme N6-(lipoyl)lysine  (intracellular)
   Genes: GTCCBUS3UF5_12350 or GTCCBUS3UF5_12360 or GTCCBUS3UF5_22990 or GTCCBUS3UF5_23000 or GTCCBUS3UF5_36180 or GTCCBUS3UF5_36190 or GTCCBUS3UF5_7920 or GTCCBUS3UF5_7930 or GTCCBUS3UF5_12370 or GTCCBUS3UF5_12380 or GTCCBUS3UF5_26700 or GTCCBUS3UF5_36200 or GTCCBUS3UF5_7940
   KEGG R03270

4. pyruvate:thiamin diphosphate acetaldehydetransferase (decarboxylating) (MNXR59103_i), EC 1.2.4.1, 2.2.1.6, 4.1.1.1
   H(+) + H(+) + pyruvate + Thiamine diphosphate <-> CO(2) + 2-Hydroxyethyl-ThPP  (intracellular)
   Genes: GTCCBUS3UF5_12350 or GTCCBUS3UF5_12360 or GTCCBUS3UF5_22990 or GTCCBUS3UF5_23000 or GTCCBUS3UF5_36180 or GTCCBUS3UF5_36190 or GTCCBUS3UF5_7920 or GTCCBUS3UF5_7930 or GTCCBUS3UF5_23390 or GTCCBUS3UF5_29880 or GTCCBUS3UF5_29890 or GTCCBUS3UF5_4750 or GTCCBUS3UF5_12370 or GTCCBUS3UF5_12380 or GTCCBUS3UF5_26700 or GTCCBUS3UF5_36200 or GTCCBUS3UF5_7940 or MetaCyc_GJY8_855_MONOMER or MetaCyc_GJY8_1290_MONOMER or MetaCyc_GJY8_1291_MONOMER or MetaCyc_GJY8_2359_MONOMER or MetaCyc_GJY8_3699_MONOMER or MetaCyc_GJY8_3701_MONOMER
   KEGG R00014

5. ATP:oxaloacetate carboxy-lyase (transphosphorylating;phosphoenolpyruvate-forming) (MNXR4383_i), EC 4.1.1.49
   CO(2) + ADP + phosphoenolpyruvate <-> ATP + oxaloacetate  (intracellular)
   Genes: GTCCBUS3UF5_32080 or MetaCyc_GJY8_3271_MONOMER
   KEGG R00341

6. (S)-malate:NAD+ oxidoreductase (MNXR3464_i), EC 1.1.1.299, 1.1.1.37, 1.1.1.38
   H(+) + NADH(2-) + oxaloacetate <-> NAD(+) + (S)-malate  (intracellular)
   Genes: GTCCBUS3UF5_30790
   KEGG R00342

7. (S)-malate hydro-lyase (fumarate-forming) (MNXR2338_i), EC 4.2.1.2
   H2O + fumarate(2-) <-> (S)-malate  (intracellular)
   Genes: GTCCBUS3UF5_3330 or GTCCBUS3UF5_5380 or MetaCyc_GJY8_374_MONOMER
   KEGG R01082

8. (S)-malate:NAD+ oxidoreductase (decarboxylating) (MNXR3470_i), EC 1.1.1.38, 1.1.1.39, 1.1.1.40, 4.1.1.3
   NAD(+) + (S)-malate <-> NADH(2-) + CO(2) + pyruvate  (intracellular)
   Genes: GTCCBUS3UF5_16720 or GTCCBUS3UF5_17700 or MetaCyc_GJY8_3142_MONOMER
   KEGG R00214

9. pyruvate:ferredoxin 2-oxidoreductase (CoA-acetylating) (MNXR56605_i), EC 1.2.7.-, 1.2.7.1
   H(+) + CO(2) + reduced ferredoxin + acetyl-CoA(4-) <-> CoA + oxidized ferredoxin + pyruvate  (intracellular)
   Genes: GTCCBUS3UF5_12350 or GTCCBUS3UF5_12360 or GTCCBUS3UF5_12370 or GTCCBUS3UF5_12380 or GTCCBUS3UF5_22990 or GTCCBUS3UF5_23000 or GTCCBUS3UF5_26700 or GTCCBUS3UF5_36180 or GTCCBUS3UF5_36190 or GTCCBUS3UF5_36200 or GTCCBUS3UF5_7920 or GTCCBUS3UF5_7930 or GTCCBUS3UF5_7940
   KEGG R01196

10. (S)-Lactate:NAD+ oxidoreductase (MNXR3215_i), EC 1.1.1.27
   H(+) + NADH(2-) + pyruvate <-> (S)-lactate + NAD(+)  (intracellular)
   Genes: GTCCBUS3UF5_5950 or MetaCyc_GJY8_635_MONOMER
   KEGG R00703

11. (S)-Lactate:ferricytochrome-c 2-oxidoreductase (MNXR3190_i), EC 1.1.2.3
   2 H(+) + pyruvate + 2 ferrocytochrome c <-> (S)-lactate + 2 ferricytochrome c  (intracellular)
   Genes: GTCCBUS3UF5_5950
   KEGG R00196

12. (S)-Lactate:oxaloacetate oxidoreductase (MNXR6946_i), EC 1.1.99.7
   pyruvate + (S)-malate <-> (S)-lactate + oxaloacetate  (intracellular)
   Genes: GTCCBUS3UF5_5950
   KEGG R01447

13. (S)-lactaldehyde:NAD+ oxidoreductase (MNXR3204_i), EC 1.2.1.-, 1.2.1.21, 1.2.1.22
   H2O + (S)-lactaldehyde + NAD(+) <-> 2 H(+) + NADH(2-) + (S)-lactate  (intracellular)
   KEGG R01446

14. Acetaldehyde:NAD+ oxidoreductase (MNXR657_i), EC 1.17.1.4, 1.2.1.18, 1.2.1.19, 1.2.1.21, 1.2.1.22, 1.2.1.24, 1.2.1.28, 1.2.1.3, 1.2.1.31, 1.2.1.32, 1.2.1.36, 1.2.1.39, 1.2.1.41, 1.2.1.46, 1.2.1.47, 1.2.1.48, 1.2.1.5, 1.2.1.69, 1.2.1.8, 1.5.1.12
   H2O + acetaldehyde + NAD(+) <-> 2 H(+) + NADH(2-) + acetate  (intracellular)
   Genes: GTCCBUS3UF5_4760 or MetaCyc_GJY8_235_MONOMER or MetaCyc_GJY8_876_MONOMER or MetaCyc_GJY8_2267_MONOMER or MetaCyc_GJY8_2371_MONOMER or MetaCyc_GJY8_2401_MONOMER or MetaCyc_GJY8_3664_MONOMER
   KEGG R00710

15. ATP:acetate phosphotransferase (MNXR390_i), EC 2.7.2.1, 2.7.2.15
   acetyl phosphate(2-) + ADP <-> acetate + ATP  (intracellular)
   Genes: GTCCBUS3UF5_31310 or MetaCyc_GJY8_3194_MONOMER
   KEGG R00315

16. ATP:acetate adenylyltransferase (MNXR56306_i), EC 6.2.1.1
   H(+) + acetate + ATP <-> diphosphate(3-) + acetyl AMP  (intracellular)
   Genes: GTCCBUS3UF5_31040 or GTCCBUS3UF5_31400 or GTCCBUS3UF5_31570
   KEGG R00316

17. acetyl adenylate:CoA acetyltransferase (MNXR56276_i), EC 6.2.1.1
   H(+) + AMP + acetyl-CoA(4-) <-> CoA + acetyl AMP  (intracellular)
   Genes: GTCCBUS3UF5_31040 or GTCCBUS3UF5_31400 or GTCCBUS3UF5_31570
   KEGG R00236

18. diphosphate:acetate phosphotransferase (MNXR8294_i), EC 2.7.2.12
   acetyl phosphate(2-) + phosphate <-> diphosphate(3-) + acetate  (intracellular)
   Genes: GTCCBUS3UF5_31310
   KEGG R00320

19. Acetaldehyde:NADP+ oxidoreductase (MNXR658_i), EC 1.2.1.3, 1.2.1.4, 1.2.1.5
   H2O + NADP(+) + acetaldehyde <-> 2 H(+) + acetate + NADPH  (intracellular)
   Genes: GTCCBUS3UF5_4760
   KEGG R00711

20. Acetyl phosphate phosphohydrolase (MNXR461_i), EC 3.6.1.7
   H2O + acetyl phosphate(2-) <-> H(+) + acetate + phosphate  (intracellular)
   Genes: GTCCBUS3UF5_5220
   KEGG R00317

21. Acetate:CoA ligase (ADP-forming) (MNXR9724_i), EC 6.2.1.13
   CoA + acetate + ATP <-> acetyl-CoA(4-) + ADP + phosphate  (intracellular)
   Genes: GTCCBUS3UF5_31040 or GTCCBUS3UF5_31400 or GTCCBUS3UF5_31570 or MetaCyc_GJY8_3220_MONOMER
   KEGG R00229

22. acetyl-CoA:3-methyl-2-oxobutanoate C-acetyltransferase (thioester-hydrolysing, carboxymethyl-forming) (MNXR3135_i), EC 2.3.3.13, 4.1.3.12
   H2O + acetyl-CoA(4-) + 3-methyl-2-oxobutanoate <-> H(+) + CoA + (2S)-2-isopropylmalate(2-)  (intracellular)
   Genes: GTCCBUS3UF5_29860 or MetaCyc_GJY8_3050_MONOMER
   KEGG R01213

23. acetyl-CoA:phosphate acetyltransferase (MNXR4502_i), EC 2.3.1.8
   CoA + acetyl phosphate(2-) <-> acetyl-CoA(4-) + phosphate  (intracellular)
   Genes: GTCCBUS3UF5_11330 or GTCCBUS3UF5_38370 or MetaCyc_GJY8_3917_MONOMER
   KEGG R00230

24. acetyl-CoA:glyoxylate C-acetyltransferase (thioester-hydrolysing, carboxymethyl-forming) (MNXR3388_i), EC 2.3.3.9, 4.1.3.2
   H2O + acetyl-CoA(4-) + glyoxylate <-> H(+) + CoA + (S)-malate  (intracellular)
   Genes: GTCCBUS3UF5_17690 or MetaCyc_GJY8_1821_MONOMER
   KEGG R00472

25. (S)-Malate:(acceptor) oxidoreductase (MNXR59231_i), EC 1.1.5.4, 1.1.99.16
   H(+) + FAD + (S)-malate <-> H(+) + FADH2 + oxaloacetate  (intracellular)
   Genes: GTCCBUS3UF5_16210
   KEGG R01257

26. Pyruvate:carbon-dioxide ligase (ADP-forming) (MNXR4112_i), EC 6.4.1.1
   pyruvate + ATP + bicarbonate <-> H(+) + oxaloacetate + ADP + phosphate  (intracellular)
   Genes: GTCCBUS3UF5_12590 or MetaCyc_GJY8_1314_MONOMER
   KEGG R00344

27. phosphate:oxaloacetate carboxy-lyase (adding phosphate;phosphoenolpyruvate-forming) (MNXR4381_i), EC 4.1.1.31
   H(+) + oxaloacetate + phosphate <-> CO(2) + H2O + phosphoenolpyruvate  (intracellular)
   Genes: GTCCBUS3UF5_32080
   KEGG R00345

28. GTP:oxaloacetate carboxy-lyase (adding GTP;phosphoenolpyruvate-forming) (MNXR55831_i), EC 4.1.1.32
   H(+) + oxaloacetate + GTP <-> CO(2) + GDP(2-) + phosphoenolpyruvate  (intracellular)
   Genes: GTCCBUS3UF5_32080
   KEGG R00431

29. ITP:oxaloacetate carboxy-lyase (adding ITP; phosphoenolpyruvate-forming) (MNXR57656_i), EC 4.1.1.32, 4.1.1.49
   H(+) + CO(2) + phosphoenolpyruvate + IDP <-> ITP(3-) + oxaloacetate  (intracellular)
   Genes: GTCCBUS3UF5_32080
   KEGG R00726

30. oxaloacetate carboxy-lyase (pyruvate-forming) (MNXR3932_i), EC 1.1.1.38, 1.1.1.40, 4.1.1.-, 4.1.1.3
   H(+) + oxaloacetate <-> CO(2) + pyruvate  (intracellular)
   Genes: GTCCBUS3UF5_12590
   KEGG R00217, R00219

31. (S)-Malate:NADP+ oxidoreductase(oxaloacetate-decarboxylating) (MNXR3471_i), EC 1.1.1.38, 1.1.1.39, 1.1.1.40, 4.1.1.3
   CO(2) + pyruvate + NADPH <-> NADP(+) + (S)-malate  (intracellular)
   Genes: MetaCyc_GJY8_3142_MONOMER
   KEGG R00216

32. (S)-malate:NADP+ oxidoreductase (MNXR3468_i), EC 1.1.1.299, 1.1.1.82
   H(+) + oxaloacetate + NADPH <-> NADP(+) + (S)-malate  (intracellular)
   Genes: GTCCBUS3UF5_30790 or MetaCyc_GJY8_3142_MONOMER
   KEGG R00343

33. ATP:pyruvate 2-O-phosphotransferase (MNXR4545_i), EC 2.7.1.40
   pyruvate + ATP <-> H(+) + ADP + phosphoenolpyruvate  (intracellular)
   Genes: GTCCBUS3UF5_30840 or GTCCBUS3UF5_33780 or GTCCBUS3UF5_24970 or MetaCyc_GJY8_3147_MONOMER or MetaCyc_GJY8_3458_MONOMER
   KEGG R00200

34. NTP:pyruvate O2-phosphotransferase (MNXR15015_i), EC 2.7.1.40
   pyruvate + ribonucleoside triphosphate <-> ribonucleoside diphosphate + phosphoenolpyruvate  (intracellular)
   Genes: GTCCBUS3UF5_30840 or GTCCBUS3UF5_33780
   KEGG R02320

35. ATP:pyruvate,water phosphotransferase (MNXR4414_i), EC 2.7.9.2
   H2O + pyruvate + ATP <-> 2 H(+) + AMP + phosphoenolpyruvate + phosphate  (intracellular)
   Genes: GTCCBUS3UF5_30840 or GTCCBUS3UF5_33780
   KEGG R00199

36. Acetyl-CoA:formate C-acetyltransferase (MNXR4175_i), EC 1.97.1.4, 2.3.1.54
   CoA + pyruvate <-> acetyl-CoA(4-) + formate  (intracellular)
   Genes: GTCCBUS3UF5_12350 or GTCCBUS3UF5_12360 or GTCCBUS3UF5_12370 or GTCCBUS3UF5_12380 or GTCCBUS3UF5_22990 or GTCCBUS3UF5_23000 or GTCCBUS3UF5_26700 or GTCCBUS3UF5_36180 or GTCCBUS3UF5_36190 or GTCCBUS3UF5_36200 or GTCCBUS3UF5_7920 or GTCCBUS3UF5_7930 or GTCCBUS3UF5_7940
   KEGG R00212

37. Acetyl-CoA:carbon-dioxide ligase (ADP-forming) (MNXR358_i), EC 6.4.1.2
   H(+) + malonyl-CoA(5-) + ADP + phosphate <-> acetyl-CoA(4-) + ATP + bicarbonate  (intracellular)
   Genes: GTCCBUS3UF5_18470 or GTCCBUS3UF5_18480 or GTCCBUS3UF5_27090 or GTCCBUS3UF5_27100 or GTCCBUS3UF5_30860 or GTCCBUS3UF5_30870
   KEGG R00742

38. acetaldehyde:NAD+ oxidoreductase (CoA-acetylating) (MNXR353_i), EC 1.2.1.10
   H(+) + NADH(2-) + acetyl-CoA(4-) <-> CoA + acetaldehyde + NAD(+)  (intracellular)
   Genes: MetaCyc_GJY8_235_MONOMER or MetaCyc_GJY8_876_MONOMER or MetaCyc_GJY8_2371_MONOMER or MetaCyc_GJY8_2401_MONOMER or MetaCyc_GJY8_3664_MONOMER
   KEGG R00228

39. enzyme N6-(dihydrolipoyl)lysine:NAD+ oxidoreductase (MNXR60456_i), EC 1.8.1.4
   H(+) + NADH(2-) + Enzyme N6-(lipoyl)lysine <-> dihydrolipoylprotein + NAD(+)  (intracellular)
   Genes: GTCCBUS3UF5_12380 or GTCCBUS3UF5_26700 or GTCCBUS3UF5_11980 or GTCCBUS3UF5_11990 or GTCCBUS3UF5_14970 or GTCCBUS3UF5_14980 or GTCCBUS3UF5_26670 or GTCCBUS3UF5_26680 or GTCCBUS3UF5_26690 or GTCCBUS3UF5_12350 or GTCCBUS3UF5_12360 or GTCCBUS3UF5_12370 or GTCCBUS3UF5_22990 or GTCCBUS3UF5_23000 or GTCCBUS3UF5_36180 or GTCCBUS3UF5_36190 or GTCCBUS3UF5_36200 or GTCCBUS3UF5_7920 or GTCCBUS3UF5_7930 or GTCCBUS3UF5_7940
   KEGG R07618

40. (R)-Lactate:NAD+ oxidoreductase (MNXR3212_i), EC 1.1.1.28
   H(+) + NADH(2-) + pyruvate <-> (R)-lactate + NAD(+)  (intracellular)
   Genes: MetaCyc_GJY8_2601_MONOMER
   KEGG R00704

41. (R)-S-Lactoylglutathione methylglyoxal-lyase (isomerizing) (MNXR3231_i), EC 4.4.1.5
   methylglyoxal + glutathione <-> (R)-S-lactoylglutathionate(1-)  (intracellular)
   Genes: GTCCBUS3UF5_15690
   KEGG R02530

42. Succinate:ubiquinone oxidoreductase (MNXR35686_i), EC 1.3.5.1
   succinate(2-) + Ubiquinone <-> Ubiquinol + fumarate(2-)  (intracellular)
   Genes: GTCCBUS3UF5_29990 or GTCCBUS3UF5_30000 or GTCCBUS3UF5_30010
   KEGG R02164

Genes: GTCCBUS3UF5_4760, MetaCyc_GJY8_235_MONOMER, MetaCyc_GJY8_876_MONOMER, MetaCyc_GJY8_2267_MONOMER, MetaCyc_GJY8_2371_MONOMER, MetaCyc_GJY8_2401_MONOMER, MetaCyc_GJY8_3664_MONOMER, GTCCBUS3UF5_12350, GTCCBUS3UF5_12360, GTCCBUS3UF5_22990, GTCCBUS3UF5_23000, GTCCBUS3UF5_36180, GTCCBUS3UF5_36190, GTCCBUS3UF5_7920, GTCCBUS3UF5_7930, GTCCBUS3UF5_23390, GTCCBUS3UF5_29880, GTCCBUS3UF5_29890, GTCCBUS3UF5_4750, GTCCBUS3UF5_12370, GTCCBUS3UF5_12380, GTCCBUS3UF5_26700, GTCCBUS3UF5_36200, GTCCBUS3UF5_7940, MetaCyc_GJY8_855_MONOMER, MetaCyc_GJY8_1290_MONOMER, MetaCyc_GJY8_1291_MONOMER, MetaCyc_GJY8_2359_MONOMER, MetaCyc_GJY8_3699_MONOMER, MetaCyc_GJY8_3701_MONOMER, GTCCBUS3UF5_5950, MetaCyc_GJY8_635_MONOMER, GTCCBUS3UF5_30840, GTCCBUS3UF5_33780, GTCCBUS3UF5_24970, MetaCyc_GJY8_3147_MONOMER, MetaCyc_GJY8_3458_MONOMER, GTCCBUS3UF5_11980, GTCCBUS3UF5_11990, GTCCBUS3UF5_14970, GTCCBUS3UF5_14980, GTCCBUS3UF5_26670, GTCCBUS3UF5_26680, GTCCBUS3UF5_26690, GTCCBUS3UF5_32080, MetaCyc_GJY8_3271_MONOMER, GTCCBUS3UF5_3330, GTCCBUS3UF5_5380, MetaCyc_GJY8_374_MONOMER, GTCCBUS3UF5_30790, GTCCBUS3UF5_12590, MetaCyc_GJY8_1314_MONOMER, GTCCBUS3UF5_19200, GTCCBUS3UF5_38170, GTCCBUS3UF5_29860, MetaCyc_GJY8_3050_MONOMER, GTCCBUS3UF5_11330, GTCCBUS3UF5_38370, MetaCyc_GJY8_3917_MONOMER, GTCCBUS3UF5_31310, MetaCyc_GJY8_3194_MONOMER, GTCCBUS3UF5_15690, GTCCBUS3UF5_16720, GTCCBUS3UF5_17700, MetaCyc_GJY8_3142_MONOMER, GTCCBUS3UF5_16210, GTCCBUS3UF5_17690, MetaCyc_GJY8_1821_MONOMER, GTCCBUS3UF5_31040, GTCCBUS3UF5_31400, GTCCBUS3UF5_31570, GTCCBUS3UF5_18470, GTCCBUS3UF5_18480, GTCCBUS3UF5_27090, GTCCBUS3UF5_27100, GTCCBUS3UF5_30860, GTCCBUS3UF5_30870, GTCCBUS3UF5_5220, MetaCyc_GJY8_3220_MONOMER, GTCCBUS3UF5_29990, GTCCBUS3UF5_30000, GTCCBUS3UF5_30010, MetaCyc_GJY8_2601_MONOMER